Biosynthesis of secondary metabolites - Thermoproteus tenax (part 1 of 2)
KEGG pathway ttn01110
Organism: Thermoproteus tenax (Prokaryotes > Archaea > Thermoproteota > Thermoproteus)
Genes are placed on KEGG's reference pathway by orthology. The organism may not use every step.
Class: Pathway map

Valine/isoleucine biosynthesis, pyruvate => valine / 2-oxobutanoate => isoleucine (module M00019, complete in this genome):
1. Pyruvate <=> (S)-2-Acetolactate. (S)-2-Acetolactate + CO2 <=> 2 Pyruvate (R00226, EC 2.2.1.6). Catalysed by acetolactate synthase I/II/III large subunit: ilvB (TTX_0130); acetolactate synthase II small subunit: ilvN (TTX_0131).
2. (S)-2-Acetolactate <=> 3-Hydroxy-3-methyl-2-oxobutanoic acid (R05071, EC 1.1.1.86). Catalysed by ketol-acid reductoisomerase: ilvC (TTX_0132), ilvC (TTX_1770).
3. 3-Hydroxy-3-methyl-2-oxobutanoic acid <=> (R)-2,3-Dihydroxy-3-methylbutanoate. (R)-2,3-Dihydroxy-3-methylbutanoate + NADP+ <=> 3-Hydroxy-3-methyl-2-oxobutanoic acid + NADPH + H+ (R04440, EC 1.1.1.86). Catalysed by ketol-acid reductoisomerase: ilvC.
* Alternative to steps 2-3: (S)-2-Acetolactate => (R)-2,3-Dihydroxy-3-methylbutanoate. (R)-2,3-Dihydroxy-3-methylbutanoate + NADP+ <=> (S)-2-Acetolactate + NADPH + H+ (R04439, EC 1.1.1.86). Catalysed by ketol-acid reductoisomerase: ilvC.
4. (R)-2,3-Dihydroxy-3-methylbutanoate <=> 3-Methyl-2-oxobutanoic acid. (R)-2,3-Dihydroxy-3-methylbutanoate <=> 3-Methyl-2-oxobutanoic acid + H2O (R04441, EC 4.2.1.9). Catalysed by dihydroxy-acid dehydratase: ilvD (TTX_0789).
5. 3-Methyl-2-oxobutanoic acid <=> L-Valine. L-Valine + 2-Oxoglutarate <=> 3-Methyl-2-oxobutanoic acid + L-Glutamate (R01214, EC 2.6.1.42). Catalysed by branched-chain amino acid aminotransferase: ilvE (TTX_0133).
6. New starting compound: 2-Oxobutanoate <=> (S)-2-Aceto-2-hydroxybutanoate. Pyruvate + 2-Oxobutanoate <=> (S)-2-Aceto-2-hydroxybutanoate + CO2 (R08648, EC 2.2.1.6). Catalysed by acetolactate synthase I/II/III large subunit: ilvB; acetolactate synthase II small subunit: ilvN.
7. (S)-2-Aceto-2-hydroxybutanoate <=> (R)-3-Hydroxy-3-methyl-2-oxopentanoate (R05069, EC 1.1.1.86). Catalysed by ketol-acid reductoisomerase: ilvC.
8. (R)-3-Hydroxy-3-methyl-2-oxopentanoate <=> (R)-2,3-Dihydroxy-3-methylpentanoate. (R)-2,3-Dihydroxy-3-methylpentanoate + NADP+ <=> (R)-3-Hydroxy-3-methyl-2-oxopentanoate + NADPH + H+ (R05068, EC 1.1.1.86). Catalysed by ketol-acid reductoisomerase: ilvC.
9. (R)-2,3-Dihydroxy-3-methylpentanoate <=> (S)-3-Methyl-2-oxopentanoic acid. (R)-2,3-Dihydroxy-3-methylpentanoate <=> (S)-3-Methyl-2-oxopentanoic acid + H2O (R05070, EC 4.2.1.9). Catalysed by dihydroxy-acid dehydratase: ilvD.
10. (S)-3-Methyl-2-oxopentanoic acid <=> L-Isoleucine. L-Isoleucine + 2-Oxoglutarate <=> (S)-3-Methyl-2-oxopentanoic acid + L-Glutamate (R02199, EC 2.6.1.42). Catalysed by branched-chain amino acid aminotransferase: ilvE.

C5 isoprenoid biosynthesis, mevalonate pathway, archaea (module M00849, complete in this genome):
1. Acetyl-CoA <=> Acetoacetyl-CoA. 2 Acetyl-CoA <=> CoA + Acetoacetyl-CoA (R00238, EC 2.3.1.16, 2.3.1.9). Catalysed by acetyl-CoA C-acetyltransferase: acaB (TTX_0172), acaB-1 (TTX_0566), acaB-2 (TTX_0567), TTX_0886, acaB (TTX_1023), acaB (TTX_1111); acetyl-CoA acyltransferase: TTX_1029.
2. Acetoacetyl-CoA + Acetyl-CoA <=> (S)-3-Hydroxy-3-methylglutaryl-CoA. (S)-3-Hydroxy-3-methylglutaryl-CoA + CoA <=> Acetyl-CoA + H2O + Acetoacetyl-CoA (R01978, EC 2.3.3.10). Catalysed by hydroxymethylglutaryl-CoA synthase: TTX_0174.
3. (S)-3-Hydroxy-3-methylglutaryl-CoA <=> (R)-Mevalonate. (R)-Mevalonate + CoA + 2 NADP+ <=> (S)-3-Hydroxy-3-methylglutaryl-CoA + 2 NADPH + 2 H+ (R02082, EC 1.1.1.34). Catalysed by hydroxymethylglutaryl-CoA reductase (NADPH): mvaA (TTX_0171).
4. (R)-Mevalonate <=> (R)-5-Phosphomevalonate. ATP + (R)-Mevalonate <=> ADP + (R)-5-Phosphomevalonate (R02245, EC 2.7.1.36). Catalysed by mevalonate kinase: mvk (TTX_1803).
5. (R)-5-Phosphomevalonate <=> trans-Anhydromevalonate 5-phosphate. (R)-5-Phosphomevalonate <=> trans-Anhydromevalonate 5-phosphate + H2O (R12894, EC 4.2.1.182). Catalysed by phosphomecalonate degydratase small subunit: TTX_1589; phosphomecalonate degydratase large subunit: TTX_1590.
6. trans-Anhydromevalonate 5-phosphate <=> Isopentenyl phosphate. trans-Anhydromevalonate 5-phosphate <=> Isopentenyl phosphate + CO2 (R12895, EC 4.1.1.126). Catalysed by flavin prenyltransferase: ubiX (TTX_1047); anhydromevalonate phosphate decarboxylase: ubiD (TTX_1591).
7. From the product of step 3: (R)-Mevalonate <=> (R)-Mevalonate 3-phosphate. Reaction R10779. No gene is listed for this step.
8. (R)-Mevalonate 3-phosphate <=> (R)-Mevalonate 3,5-bisphosphate. Reaction R10780. No gene is listed for this step.
9. (R)-Mevalonate 3,5-bisphosphate <=> Isopentenyl phosphate. Reaction R10781. No gene is listed for this step.
10. Isopentenyl phosphate <=> Isopentenyl diphosphate. ATP + Isopentenyl phosphate <=> ADP + Isopentenyl diphosphate (R10093, EC 2.7.4.26). Catalysed by isopentenyl phosphate kinase: TTX_2050.
11. Isopentenyl diphosphate <=> Dimethylallyl diphosphate (R01123, EC 5.3.3.2). Catalysed by isopentenyl-diphosphate Delta-isomerase: fni (TTX_1896).

Shikimate pathway, phosphoenolpyruvate + erythrose-4P => chorismate (module M00022, complete in this genome):
1. Phosphoenolpyruvate + D-Erythrose 4-phosphate <=> 2-Dehydro-3-deoxy-D-arabino-heptonate 7-phosphate. Phosphoenolpyruvate + D-Erythrose 4-phosphate + H2O <=> 2-Dehydro-3-deoxy-D-arabino-heptonate 7-phosphate + Orthophosphate (R01826, EC 2.5.1.54). Catalysed by 3-deoxy-7-phosphoheptulonate synthase: aroG (TTX_1756).
2. 2-Dehydro-3-deoxy-D-arabino-heptonate 7-phosphate <=> 3-Dehydroquinate. 2-Dehydro-3-deoxy-D-arabino-heptonate 7-phosphate <=> 3-Dehydroquinate + Orthophosphate (R03083, EC 4.2.3.4). Catalysed by 3-dehydroquinate synthase: aroB (TTX_1752).
3. 3-Dehydroquinate <=> 3-Dehydroshikimate. 3-Dehydroquinate <=> 3-Dehydroshikimate + H2O (R03084, EC 4.2.1.10). Catalysed by 3-dehydroquinate dehydratase I: aroD (TTX_1749).
4. 3-Dehydroshikimate <=> Shikimate. Shikimate + NADP+ <=> 3-Dehydroshikimate + NADPH + H+ (R02413, EC 1.1.1.25). Catalysed by shikimate dehydrogenase: aroE (TTX_1748).
5. Shikimate <=> Shikimate 3-phosphate. ATP + Shikimate <=> ADP + Shikimate 3-phosphate (R02412, EC 2.7.1.71). Catalysed by shikimate kinase: aroK (TTX_1746).
6. Shikimate 3-phosphate <=> 5-O-(1-Carboxyvinyl)-3-phosphoshikimate. Phosphoenolpyruvate + Shikimate 3-phosphate <=> Orthophosphate + 5-O-(1-Carboxyvinyl)-3-phosphoshikimate (R03460, EC 2.5.1.19). Catalysed by 3-phosphoshikimate 1-carboxyvinyltransferase: aroA (TTX_1751).
7. 5-O-(1-Carboxyvinyl)-3-phosphoshikimate <=> Chorismate. 5-O-(1-Carboxyvinyl)-3-phosphoshikimate <=> Chorismate + Orthophosphate (R01714, EC 4.2.3.5). Catalysed by chorismate synthase: TTX_1747.

Tryptophan biosynthesis, chorismate => tryptophan (module M00023, complete in this genome):
1. Chorismate <=> Anthranilate. Chorismate + Ammonia <=> Anthranilate + Pyruvate + H2O (R00985, EC 4.1.3.27). Catalysed by anthranilate synthase component I: trpE (TTX_1843); anthranilate synthase component II: trpG (TTX_1842). Alternatively: Chorismate + L-Glutamine <=> Anthranilate + Pyruvate + L-Glutamate (R00986, EC 4.1.3.27). Catalysed by anthranilate synthase component I: trpE; anthranilate synthase component II: trpG.
2. Anthranilate <=> N-(5-Phospho-D-ribosyl)anthranilate. N-(5-Phospho-D-ribosyl)anthranilate + Diphosphate <=> Anthranilate + 5-Phospho-alpha-D-ribose 1-diphosphate (R01073, EC 2.4.2.18). Catalysed by anthranilate phosphoribosyltransferase: trpD (TTX_1404).
3. N-(5-Phospho-D-ribosyl)anthranilate <=> 1-(2-Carboxyphenylamino)-1-deoxy-D-ribulose 5-phosphate (R03509, EC 5.3.1.24). Catalysed by phosphoribosylanthranilate isomerase: TTX_1405.
4. 1-(2-Carboxyphenylamino)-1-deoxy-D-ribulose 5-phosphate <=> Indoleglycerol phosphate. 1-(2-Carboxyphenylamino)-1-deoxy-D-ribulose 5-phosphate <=> Indoleglycerol phosphate + CO2 + H2O (R03508, EC 4.1.1.48). Catalysed by indole-3-glycerol phosphate synthase: trpC (TTX_1841).
5. Indoleglycerol phosphate <=> L-Tryptophan. L-Serine + Indoleglycerol phosphate <=> L-Tryptophan + D-Glyceraldehyde 3-phosphate + H2O (R02722, EC 4.2.1.20). Catalysed by tryptophan synthase alpha chain: trpA (TTX_1402); tryptophan synthase beta chain: trpB (TTX_0296), trpB (TTX_1403).

Threonine biosynthesis, aspartate => homoserine => threonine (module M00018, complete in this genome):
1. L-Aspartate <=> 4-Phospho-L-aspartate. ATP + L-Aspartate <=> ADP + 4-Phospho-L-aspartate (R00480, EC 2.7.2.4). Catalysed by aspartate kinase: lysC (TTX_2010).
2. 4-Phospho-L-aspartate <=> L-Aspartate 4-semialdehyde. L-Aspartate 4-semialdehyde + Orthophosphate + NADP+ <=> 4-Phospho-L-aspartate + NADPH + H+ (R02291, EC 1.2.1.11). Catalysed by aspartate-semialdehyde dehydrogenase: asd (TTX_2009).
3. L-Aspartate 4-semialdehyde <=> L-Homoserine. L-Homoserine + NAD+ <=> L-Aspartate 4-semialdehyde + NADH + H+ (R01773, EC 1.1.1.3). Catalysed by homoserine dehydrogenase: hom (TTX_2007). Alternatively: L-Homoserine + NADP+ <=> L-Aspartate 4-semialdehyde + NADPH + H+ (R01775, EC 1.1.1.3). Catalysed by homoserine dehydrogenase: hom.
4. L-Homoserine <=> O-Phospho-L-homoserine. ATP + L-Homoserine <=> ADP + O-Phospho-L-homoserine (R01771, EC 2.7.1.39). Catalysed by homoserine kinase: thrB (TTX_0477).
5. O-Phospho-L-homoserine <=> L-Threonine. O-Phospho-L-homoserine + H2O <=> L-Threonine + Orthophosphate (R01466, EC 4.2.3.1). Catalysed by threonine synthase: thrC-2 (TTX_0361), thrC (TTX_2011).

Leucine biosynthesis, 2-oxoisovalerate => 2-oxoisocaproate (module M00432, complete in this genome):
1. 3-Methyl-2-oxobutanoic acid + Acetyl-CoA <=> alpha-Isopropylmalate. alpha-Isopropylmalate + CoA <=> Acetyl-CoA + 3-Methyl-2-oxobutanoic acid + H2O (R01213, EC 2.3.3.13). Catalysed by 2-isopropylmalate synthase: leuA-1 (TTX_0128), leuA-2 (TTX_0134), leuA-3 (TTX_0202).
2. alpha-Isopropylmalate <=> (2R,3S)-3-Isopropylmalate. alpha-Isopropylmalate <=> 2-Isopropylmaleate + H2O (R03968, EC 4.2.1.33). Catalysed by 3-isopropylmalate/(R)-2-methylmalate dehydratase large subunit: leuC (TTX_0136); 3-isopropylmalate/(R)-2-methylmalate dehydratase small subunit: leuD (TTX_0129). Then: (2R,3S)-3-Isopropylmalate <=> 2-Isopropylmaleate + H2O (R04001, EC 4.2.1.33). Catalysed by 3-isopropylmalate/(R)-2-methylmalate dehydratase large subunit: leuC; 3-isopropylmalate/(R)-2-methylmalate dehydratase small subunit: leuD.
3. (2R,3S)-3-Isopropylmalate => 4-Methyl-2-oxopentanoate. (2R,3S)-3-Isopropylmalate + NAD+ <=> (2S)-2-Isopropyl-3-oxosuccinate + NADH + H+ (R04426, EC 1.1.1.85). Catalysed by 3-isopropylmalate dehydrogenase: leuB (TTX_0126). Then: 4-Methyl-2-oxopentanoate + CO2 <=> (2S)-2-Isopropyl-3-oxosuccinate (R01652). Non-enzymatic.

dTDP-L-Rha biosynthesis, Glc-1P => dTDP-L-Rha (module M00793, complete in this genome):
1. D-Glucose 1-phosphate <=> dTDP-glucose. dTTP + D-Glucose 1-phosphate <=> Diphosphate + dTDP-glucose (R02328, EC 2.7.7.24). Catalysed by glucose-1-phosphate thymidylyltransferase: snt-6 (TTX_0611), rfbA (TTX_1336).
2. dTDP-glucose <=> dTDP-4-oxo-6-deoxy-D-glucose. dTDP-glucose <=> dTDP-4-oxo-6-deoxy-D-glucose + H2O (R06513, EC 4.2.1.46). Catalysed by dTDP-glucose 4,6-dehydratase: rfbB (TTX_1335).
3. dTDP-4-oxo-6-deoxy-D-glucose <=> dTDP-4-dehydro-beta-L-rhamnose (R06514, EC 5.1.3.13). Catalysed by dTDP-4-dehydrorhamnose 3,5-epimerase: rfbC (TTX_1333).
4. dTDP-4-dehydro-beta-L-rhamnose <=> dTDP-L-rhamnose. dTDP-L-rhamnose + NADP+ <=> dTDP-4-dehydro-beta-L-rhamnose + NADPH + H+ (R02777, EC 1.1.1.133). Catalysed by dTDP-4-dehydrorhamnose reductase: rfbD (TTX_1334).

C10-C20 isoprenoid biosynthesis, bacteria (module M00364, complete in this genome):
1. Dimethylallyl diphosphate + Isopentenyl diphosphate <=> Geranyl diphosphate. Dimethylallyl diphosphate + Isopentenyl diphosphate <=> Diphosphate + Geranyl diphosphate (R01658, EC 2.5.1.1). Catalysed by geranylgeranyl diphosphate synthase, type I: idsA (TTX_2051).
2. Geranyl diphosphate + Isopentenyl diphosphate <=> trans,trans-Farnesyl diphosphate. Geranyl diphosphate + Isopentenyl diphosphate <=> Diphosphate + trans,trans-Farnesyl diphosphate (R02003, EC 2.5.1.10). Catalysed by geranylgeranyl diphosphate synthase, type I: idsA.
3. trans,trans-Farnesyl diphosphate + Isopentenyl diphosphate <=> Geranylgeranyl diphosphate. trans,trans-Farnesyl diphosphate + Isopentenyl diphosphate <=> Diphosphate + Geranylgeranyl diphosphate (R02061, EC 2.5.1.29). Catalysed by geranylgeranyl diphosphate synthase, type I: idsA.

Histidine biosynthesis, PRPP => histidine (module M00026, partly present):
1. 5-Phospho-alpha-D-ribose 1-diphosphate <=> 1-(5-Phospho-D-ribosyl)-ATP. 1-(5-Phospho-D-ribosyl)-ATP + Diphosphate <=> ATP + 5-Phospho-alpha-D-ribose 1-diphosphate (R01071, EC 2.4.2.17). Catalysed by ATP phosphoribosyltransferase: hisG (TTX_0779).
2. 1-(5-Phospho-D-ribosyl)-ATP <=> Phosphoribosyl-AMP. 1-(5-Phospho-D-ribosyl)-ATP + H2O <=> Phosphoribosyl-AMP + Diphosphate (R04035, EC 3.6.1.31). Catalysed by phosphoribosyl-ATP pyrophosphohydrolase: TTX_0781a.
3. Phosphoribosyl-AMP <=> 5-(5-Phospho-D-ribosylaminoformimino)-1-(5-phosphoribosyl)-imidazole-4-carboxamide. Phosphoribosyl-AMP + H2O <=> 5-(5-Phospho-D-ribosylaminoformimino)-1-(5-phosphoribosyl)-imidazole-4-carboxamide (R04037, EC 3.5.4.19). Catalysed by phosphoribosyl-AMP cyclohydrolase: hisI1 (TTX_0781).
4. 5-(5-Phospho-D-ribosylaminoformimino)-1-(5-phosphoribosyl)-imidazole-4-carboxamide <=> N-(5'-Phospho-D-1'-ribulosylformimino)-5-amino-1-(5''-phospho-D-ribosyl)-4-imidazolecarboxamide (R04640, EC 5.3.1.16). Catalysed by phosphoribosylformimino-5-aminoimidazole carboxamide ribotide isomerase: hisA (TTX_0785).
5. N-(5'-Phospho-D-1'-ribulosylformimino)-5-amino-1-(5''-phospho-D-ribosyl)-4-imidazolecarboxamide <=> D-erythro-1-(Imidazol-4-yl)glycerol 3-phosphate. N-(5'-Phospho-D-1'-ribulosylformimino)-5-amino-1-(5''-phospho-D-ribosyl)-4-imidazolecarboxamide + L-Glutamine <=> D-erythro-1-(Imidazol-4-yl)glycerol 3-phosphate + 1-(5'-Phosphoribosyl)-5-amino-4-imidazolecarboxamide + L-Glutamate (R04558, EC 4.3.2.10). Catalysed by imidazole glycerol-phosphate synthase subunit HisF: hisF (TTX_0783); imidazole glycerol-phosphate synthase subunit HisH: hisH (TTX_0778).
6. D-erythro-1-(Imidazol-4-yl)glycerol 3-phosphate <=> 3-(Imidazol-4-yl)-2-oxopropyl phosphate. D-erythro-1-(Imidazol-4-yl)glycerol 3-phosphate <=> 3-(Imidazol-4-yl)-2-oxopropyl phosphate + H2O (R03457, EC 4.2.1.19). Catalysed by imidazoleglycerol-phosphate dehydratase: hisB (TTX_0784).
7. 3-(Imidazol-4-yl)-2-oxopropyl phosphate <=> L-Histidinol phosphate. L-Histidinol phosphate + 2-Oxoglutarate <=> 3-(Imidazol-4-yl)-2-oxopropyl phosphate + L-Glutamate (R03243, EC 2.6.1.9). Catalysed by histidinol-phosphate aminotransferase: hisC (TTX_0780).
8. L-Histidinol phosphate <=> L-Histidinol. Reaction R03013. No gene is listed for this step.
9. L-Histidinol <=> L-Histidinal. L-Histidinol + NAD+ <=> L-Histidinal + NADH + H+ (R03012, EC 1.1.1.23). Catalysed by histidinol dehydrogenase: hisD (TTX_0782).
10. L-Histidinal <=> L-Histidine. L-Histidinal + H2O + NAD+ <=> L-Histidine + NADH + H+ (R01163, EC 1.1.1.23). Catalysed by histidinol dehydrogenase: hisD.

Siroheme biosynthesis, glutamyl-tRNA => siroheme (module M00846, partly present):
1. L-Glutamyl-tRNA(Glu) <=> (S)-4-Amino-5-oxopentanoate. L-Glutamyl-tRNA(Glu) + NADPH + H+ <=> (S)-4-Amino-5-oxopentanoate + tRNA(Glu) + NADP+ (R04109, EC 1.2.1.70). Catalysed by glutamyl-tRNA reductase: hemA (TTX_1559).
2. (S)-4-Amino-5-oxopentanoate <=> 5-Aminolevulinate. 5-Aminolevulinate <=> (S)-4-Amino-5-oxopentanoate (R02272, EC 5.4.3.8). Catalysed by glutamate-1-semialdehyde 2,1-aminomutase: hemL (TTX_1558).
3. 5-Aminolevulinate <=> Porphobilinogen. 2 5-Aminolevulinate <=> Porphobilinogen + 2 H2O (R00036, EC 4.2.1.24). Catalysed by porphobilinogen synthase: hemB (TTX_1555).
4. Porphobilinogen <=> Hydroxymethylbilane. 4 Porphobilinogen + H2O <=> Hydroxymethylbilane + 4 Ammonia (R00084, EC 2.5.1.61). Catalysed by hydroxymethylbilane synthase: hemC (TTX_1560).
5. Hydroxymethylbilane <=> Uroporphyrinogen III. Hydroxymethylbilane <=> Uroporphyrinogen III + H2O (R03165, EC 4.2.1.75). Catalysed by uroporphyrinogen-III synthase: hemD (TTX_0398), TTX_1556a.
6. Uroporphyrinogen III <=> Precorrin 2. 2 S-Adenosyl-L-methionine + Uroporphyrinogen III <=> 2 S-Adenosyl-L-homocysteine + Precorrin 2 (R03194, EC 2.1.1.107). Catalysed by uroporphyrin-III C-methyltransferase: cobA (TTX_0413), cobA (TTX_1196), cobA (TTX_1557).
7. Precorrin 2 <=> Sirohydrochlorin. Precorrin 2 + NAD+ <=> Sirohydrochlorin + NADH + H+ (R03947, EC 1.3.1.76). Catalysed by precorrin-2 dehydrogenase: TTX_1556.
8. Sirohydrochlorin <=> Siroheme. Reaction R02864. No gene is listed for this step.

Glyoxylate cycle (module M00012, partly present):
1. Acetyl-CoA + Oxaloacetate <=> Citrate. Citrate + CoA <=> Acetyl-CoA + H2O + Oxaloacetate (R00351, EC 2.3.3.1, 2.3.3.5). Catalysed by citrate synthase: cis1 (TTX_0497), cis2 (TTX_1513).
2. Citrate <=> cis-Aconitate. Citrate <=> cis-Aconitate + H2O (R01325, EC 4.2.1.3). Catalysed by aconitate hydratase: acn (TTX_0493).
3. cis-Aconitate <=> Isocitrate. Isocitrate <=> cis-Aconitate + H2O (R01900, EC 4.2.1.3). Catalysed by aconitate hydratase: acn.
4. Isocitrate <=> Glyoxylate. Reaction R00479. No gene is listed for this step.
5. Acetyl-CoA + Glyoxylate <=> (S)-Malate. (S)-Malate + CoA <=> Acetyl-CoA + H2O + Glyoxylate (R00472, EC 2.3.3.9). Catalysed by malate synthase: glcB (TTX_1316).
6. (S)-Malate <=> Oxaloacetate. (S)-Malate + NAD+ <=> Oxaloacetate + NADH + H+ (R00342, EC 1.1.1.37). Catalysed by malate dehydrogenase: mdh (TTX_1427).

Ornithine-ammonia cycle (module M00978, partly present):
1. Ammonia <=> L-Glutamine. ATP + L-Glutamate + Ammonia <=> ADP + Orthophosphate + L-Glutamine (R00253, EC 6.3.1.2). Catalysed by glutamine synthetase: glnA (TTX_0627).
2. L-Glutamine <=> Carbamoyl phosphate. 2 ATP + L-Glutamine + HCO3- + H2O <=> 2 ADP + Orthophosphate + L-Glutamate + Carbamoyl phosphate (R00575, EC 6.3.5.5). Catalysed by carbamoyl-phosphate synthase large subunit: carB (TTX_0040); carbamoyl-phosphate synthase small subunit: carA (TTX_0468).
3. Carbamoyl phosphate <=> L-Citrulline. Carbamoyl phosphate + L-Ornithine <=> Orthophosphate + L-Citrulline (R01398, EC 2.1.3.3). Catalysed by ornithine carbamoyltransferase: argF (TTX_0091).
4. L-Citrulline <=> N-(L-Arginino)succinate. ATP + L-Citrulline + L-Aspartate <=> AMP + Diphosphate + N-(L-Arginino)succinate (R01954, EC 6.3.4.5). Catalysed by argininosuccinate synthase: TTX_0123.
5. N-(L-Arginino)succinate <=> L-Arginine. N-(L-Arginino)succinate <=> Fumarate + L-Arginine (R01086, EC 4.3.2.1). Catalysed by argininosuccinate lyase: TTX_0467.
6. L-Arginine <=> CO2 + Ammonia. Reaction R13308. No gene is listed for this step.

Pantothenate biosynthesis, valine/L-aspartate => pantothenate (module M00119, partly present):
1. L-Valine <=> 3-Methyl-2-oxobutanoic acid. Reaction R01214 (ilvE), as in step 5 of module M00019.
2. 3-Methyl-2-oxobutanoic acid <=> 2-Dehydropantoate. 5,10-Methylenetetrahydrofolate + 3-Methyl-2-oxobutanoic acid + H2O <=> Tetrahydrofolate + 2-Dehydropantoate (R01226, EC 2.1.2.11). Catalysed by 3-methyl-2-oxobutanoate hydroxymethyltransferase: panB (TTX_1088).
3. 2-Dehydropantoate <=> (R)-Pantoate. (R)-Pantoate + NADP+ <=> 2-Dehydropantoate + NADPH + H+ (R02472, EC 1.1.1.169). Catalysed by 2-dehydropantoate 2-reductase: apbA (TTX_1082).
4. New starting compound: L-Aspartate <=> beta-Alanine. L-Aspartate <=> beta-Alanine + CO2 (R00489, EC 4.1.1.11). Catalysed by aspartate 1-decarboxylase: panD (TTX_1128).
5. (R)-Pantoate + beta-Alanine <=> Pantothenate. Reaction R02473. No gene is listed for this step.

Heme biosynthesis, archaea, siroheme => heme (module M00847, partly present):
1. Siroheme <=> 12,18-Didecarboxysiroheme. Reaction R12000. No gene is listed for this step.
2. 12,18-Didecarboxysiroheme <=> Fe-coproporphyrin III (R12001). Catalysed by Fe-coproporphyrin III synthase: TTX_0117.
3. Fe-coproporphyrin III <=> Heme. Fe-coproporphyrin III + 2 S-Adenosyl-L-methionine <=> Heme + 2 CO2 + 2 5'-Deoxyadenosine + 2 L-Methionine (R12002, EC 1.3.98.6). Catalysed by AdoMet-dependent heme synthase: TTX_0062.

Further reactions:
* 3-Oxo-OPC8-CoA <=> OPC6-CoA. OPC6-CoA + Acetyl-CoA <=> CoA + 3-Oxo-OPC8-CoA (R07891, EC 2.3.1.16). Catalysed by acetyl-CoA acyltransferase: TTX_1029.
* 3-Oxo-OPC6-CoA <=> OPC4-CoA. OPC4-CoA + Acetyl-CoA <=> CoA + 3-Oxo-OPC6-CoA (R07895, EC 2.3.1.16). Catalysed by acetyl-CoA acyltransferase: TTX_1029.
* 3-Oxo-OPC4-CoA <=> (+)-7-Isojasmonic acid CoA. (+)-7-Isojasmonic acid CoA + Acetyl-CoA <=> CoA + 3-Oxo-OPC4-CoA (R07899, EC 2.3.1.16). Catalysed by acetyl-CoA acyltransferase: TTX_1029.
* 2-Phosphoglycolate <=> Glycolate. 2-Phosphoglycolate + H2O <=> Glycolate + Orthophosphate (R01334, EC 3.1.3.18). Catalysed by phosphoglycolate phosphatase: TTX_0727.
* Glycolate + Oxygen <=> Glyoxylate + Hydrogen peroxide (R00475, EC 1.1.3.15). Catalysed by glycolate dehydrogenase FAD-linked subunit: TTX_0794, dld (TTX_1317).
* Glyoxylate + L-Glutamate <=> 2-Oxoglutarate + Glycine. Glycine + 2-Oxoglutarate <=> Glyoxylate + L-Glutamate (R00372, EC 2.6.1.-). Catalysed by 2-aminoadipate transaminase: TTX_0923.
* Glycine <=> L-Serine. 5,10-Methylenetetrahydrofolate + Glycine + H2O <=> Tetrahydrofolate + L-Serine (R00945, EC 2.1.2.1). Catalysed by glycine hydroxymethyltransferase: TTX_1905.
* Hydroxypyruvate <=> D-Glycerate. D-Glycerate + NAD+ <=> Hydroxypyruvate + NADH + H+ (R01388, EC 1.1.1.26). Catalysed by glyoxylate reductase: TTX_1013.
* Glycine <=> Ammonia. Glycine + Tetrahydrofolate + NAD+ <=> 5,10-Methylenetetrahydrofolate + Ammonia + CO2 + NADH + H+ (R01221, EC 1.4.1.27). Catalysed by dihydrolipoyl dehydrogenase: lpd-1 (TTX_0334).
* D-Ribulose 5-phosphate <=> L-3,4-Dihydroxybutan-2-one 4-phosphate. D-Ribulose 5-phosphate <=> L-3,4-Dihydroxybutan-2-one 4-phosphate + Formate (R07281, EC 4.1.99.12). Catalysed by 3,4-dihydroxy 2-butanone 4-phosphate synthase: ribB (TTX_1011).
* 5-Amino-6-(1-D-ribitylamino)uracil + L-3,4-Dihydroxybutan-2-one 4-phosphate <=> 6,7-Dimethyl-8-(D-ribityl)lumazine. 5-Amino-6-(1-D-ribitylamino)uracil + L-3,4-Dihydroxybutan-2-one 4-phosphate <=> 6,7-Dimethyl-8-(D-ribityl)lumazine + 2 H2O + Orthophosphate (R04457, EC 2.5.1.78). Catalysed by 6,7-dimethyl-8-ribityllumazine synthase: ribH (TTX_1877).
* 6,7-Dimethyl-8-(D-ribityl)lumazine <=> Riboflavin. 2 6,7-Dimethyl-8-(D-ribityl)lumazine <=> Riboflavin + 5-Amino-6-(1-D-ribitylamino)uracil (R00066, EC 2.5.1.9). Catalysed by riboflavin synthase: TTX_0669.
* FMN <=> FAD. ATP + FMN <=> Diphosphate + FAD (R00161, EC 2.7.7.2). Catalysed by FAD synthetase: taqD (TTX_1661).
* Demethylmenaquinol <=> Menaquinol. Demethylmenaquinol + S-Adenosyl-L-methionine <=> Menaquinol + S-Adenosyl-L-homocysteine (R09736, EC 2.1.1.163). Catalysed by demethylmenaquinone methyltransferase / 2-methoxy-6-polyprenyl-1,4-benzoquinol methylase: ubiE (TTX_0701).
* 4-Hydroxybenzoate + all-trans-Polyprenyl diphosphate <=> 4-Hydroxy-3-polyprenylbenzoate. all-trans-Polyprenyl diphosphate + 4-Hydroxybenzoate <=> 4-Hydroxy-3-polyprenylbenzoate + Diphosphate (R05000, EC 2.5.1.39). Catalysed by 4-hydroxybenzoate polyprenyltransferase: ubiA (TTX_0691).
* 4-Hydroxy-3-polyprenylbenzoate <=> 2-Polyprenylphenol. 2-Polyprenylphenol + CO2 <=> 4-Hydroxy-3-polyprenylbenzoate (R04985, EC 4.1.1.98). Catalysed by 4-hydroxy-3-polyprenylbenzoate decarboxylase: ubiD (TTX_0690); flavin prenyltransferase: ubiX.
* 2-Methoxy-6-all-trans-polyprenyl-1,4-benzoquinol <=> 5-Methoxy-2-methyl-3-(all-trans-polyprenyl)benzene-1,4-diol. S-Adenosyl-L-methionine + 2-Methoxy-6-all-trans-polyprenyl-1,4-benzoquinol <=> S-Adenosyl-L-homocysteine + 5-Methoxy-2-methyl-3-(all-trans-polyprenyl)benzene-1,4-diol (R09737, EC 2.1.1.201). Catalysed by demethylmenaquinone methyltransferase / 2-methoxy-6-polyprenyl-1,4-benzoquinol methylase: ubiE.
* D-Fructose 6-phosphate <=> D-Mannose 6-phosphate. D-Mannose 6-phosphate <=> D-Fructose 6-phosphate (R00772, EC 5.3.1.8). Catalysed by glucose/mannose-6-phosphate isomerase: pgi (TTX_0980).
* D-Mannose 6-phosphate <=> D-Mannose 1-phosphate (R01818, EC 5.4.2.8). Catalysed by phosphomannomutase: pgm_manB (TTX_2058).
* D-Mannose 1-phosphate <=> GDP-mannose. GTP + D-Mannose 1-phosphate <=> Diphosphate + GDP-mannose (R00885, EC 2.7.7.13). Catalysed by mannose-1-phosphate guanylyltransferase: snt-5 (TTX_0596), snt-2 (TTX_1880).
* Indoleglycerol phosphate <=> Indole. Indoleglycerol phosphate <=> Indole + D-Glyceraldehyde 3-phosphate (R02340, EC 4.2.1.20). Catalysed by tryptophan synthase alpha chain: trpA; tryptophan synthase beta chain: trpB.
* L-Methionine <=> S-Adenosyl-L-methionine. Orthophosphate + Diphosphate + S-Adenosyl-L-methionine <=> ATP + L-Methionine + H2O (R00177, EC 2.5.1.6). Catalysed by S-adenosylmethionine synthetase: maT (TTX_1666).
* L-Aspartate 4-semialdehyde <=> (2S,4S)-4-Hydroxy-2,3,4,5-tetrahydrodipicolinate. L-Aspartate 4-semialdehyde + Pyruvate <=> (2S,4S)-4-Hydroxy-2,3,4,5-tetrahydrodipicolinate + H2O (R10147, EC 4.3.3.7). Catalysed by 4-hydroxy-tetrahydrodipicolinate synthase: dapA (TTX_0539).
* ADP-glucose <=> Amylose. ADP-glucose + Amylose <=> ADP + Amylose (R02421, EC 2.4.1.21). Catalysed by starch synthase: glgA (TTX_1400).
* Prephenate <=> Phenylpyruvate. Prephenate <=> Phenylpyruvate + H2O + CO2 (R01373, EC 4.2.1.51). Catalysed by prephenate dehydratase: pheA (TTX_0528).
